Path2Models BMID000000142366: Isoquinoline alkaloid biosynthesis
Organism: Vibrio cholerae LMA3984-4
2 reactions and 2 genes.
The model assigns no subsystems; reactions are grouped by the KEGG pathway of their KEGG reaction, so a group may be only a fragment of its pathway. Arrows are two-way because the pipeline did not curate directions.

1. L-tyrosine:2-oxoglutarate aminotransferase (MNXR32524_i), EC 2.6.1.1, 2.6.1.5, 2.6.1.57, 2.6.1.9
   2-oxoglutarate + L-tyrosine zwitterion ⇌ 3-(4-hydroxyphenyl)pyruvate + L-glutamate  (intracellular)
   Genes: VCLMA_A0988 or VCLMA_A1136

2. L-Tyrosine:oxygen oxidoreductase (deaminating) (MNXR14134_i), EC 1.4.3.2
   H(+) + H2O + dioxygen + L-tyrosine zwitterion ⇌ H(+) + NH4(+) + 3-(4-hydroxyphenyl)pyruvate + hydrogen peroxide  (intracellular)
   Genes: VCLMA_A0988 or VCLMA_A1136